Leptolyngbya_sp.O-77 (paromita98/RECONSTRUCTION-OF-GENOME-SCALE-METABOLIC-MODEL): lipid IVA biosynthesis (P. putida)
Organism: an organism or community that the file does not name
4 reactions and 4 genes.

1. (R)-3-Hydroxytetradecanoly-[acyl-carrier-protein]:UDP-N-acetyl-glucosamine 3-O-(3-hydroxytetradecanoyl)transferase (rxn06729_c0), EC 2.3.1.129
   UDP-N-acetylglucosamine + HMA => UDP-3-O-(beta-hydroxymyristoyl)-N-acetylglucosamine + ACP  (cytosol)
   Genes: NZ_AP017367_1_259306_258533
   KEGG R04567; MetaNetX MNXR105028

2. UDP-3-O-[(3R)-3-hydroxymyristoyl]-N-acetylglucosamine amidohydrolase (rxn03146_c0), EC 3.5.1.108
   H2O + UDP-3-O-(beta-hydroxymyristoyl)-N-acetylglucosamine <=> Acetate + UDP-3-O-(beta-hydroxymyristoyl)-D-glucosamine  (cytosol)
   Genes: NZ_AP017367_1_260820_260005
   KEGG R04587; MetaNetX MNXR105110

3. (3R)-3-hydroxymyristoyl-[acyl-carrier protein]:UDP-3-O-[(3R)-3-hydroxymyristoyl]-alpha-D-glucosamine N-acetyltransferase (rxn06723_c0), EC 2.3.1.191
   UDP-3-O-(beta-hydroxymyristoyl)-D-glucosamine + HMA => H+ + UDP-2,3-bis(3-hydroxytetradecanoyl)glucosamine + ACP  (cytosol)
   Genes: NZ_AP017367_1_4964681_4963635
   KEGG R04550; MetaNetX MNXR105007

4. UDP-2,3-bis(3-hydroxytetradecanoyl)glucosamine:2,3-bis-(3-hydroxytetradecanoyl)-alpha-D-glucosaminyl-1-phosphate 2,3-bis(3-hydroxytetradecanoyl)-glucosaminyltransferase (rxn03159_c0), EC 2.4.1.182
   UDP-2,3-bis(3-hydroxytetradecanoyl)glucosamine + Lipid X <=> UDP + Lipid A disaccharide  (cytosol)
   Genes: NZ_AP017367_1_258446_257304
   KEGG R04606; MetaNetX MNXR101119

Genes: NZ_AP017367_1_260820_260005, NZ_AP017367_1_258446_257304, NZ_AP017367_1_4964681_4963635, NZ_AP017367_1_259306_258533